CLasFL17_M13 (cristalzucsd/Liberibacter): Valine, Leucine, and Isoleucine Metabolism
Organism: an organism or community that the file does not name
12 reactions and 7 genes.

1. 2-aceto-2-hydroxybutanoate synthase (ACHBS), EC 2.2.1.6
   H+ + Pyruvate + 2-Oxobutanoate => CO2 + (S)-2-Aceto-2-hydroxybutanoate  (unknownCompartment1)
   Genes: VBICanLib130745_0020

2. Ketol-acid reductoisomerase (2-Acetolactate) (KARA2), EC 1.1.1.86
   Nicotinamide adenine dinucleotide phosphate - reduced + H+ + (S)-2-Aceto-2-hydroxybutanoate <=> Nicotinamide adenine dinucleotide phosphate + (R)-2,3-Dihydroxy-3-methylpentanoate  (unknownCompartment1)
   Genes: VBICanLib130745_1170

3. Dihydroxy-acid dehydratase (2,3-dihydroxy-3-methylpentanoate) (DHAD2), EC 4.2.1.9
   (R)-2,3-Dihydroxy-3-methylpentanoate => H2O + (S)-3-Methyl-2-oxopentanoate  (unknownCompartment1)

4. Isoleucyl-tRNA synthetase (ILETRS), EC 6.1.1.5
   ATP + L-Isoleucine + TRNA(Ile) => AMP + Diphosphate + L-Isoleucyl-tRNA(Ile)  (unknownCompartment1)
   Genes: VBICanLib130745_0868

5. 3-isopropylmalate dehydrogenase (IPMD), EC 1.1.1.85
   Nicotinamide adenine dinucleotide + 3-Carboxy-2-hydroxy-4-methylpentanoate <=> H+ + Nicotinamide adenine dinucleotide - reduced + 3-Carboxy-4-methyl-2-oxopentanoate  (unknownCompartment1)
   Genes: VBICanLib130745_0834

6. 2-Oxo-4-methyl-3-carboxypentanoate decarboxylation (OMCDC), EC 1.1.1.85
   H+ + 3-Carboxy-4-methyl-2-oxopentanoate => CO2 + 4-Methyl-2-oxopentanoate  (unknownCompartment1)

7. 3-isopropylmalate dehydratase (IPPMIa), EC 4.2.1.33
   3-Carboxy-2-hydroxy-4-methylpentanoate <=> H2O + 2-Isopropylmaleate  (unknownCompartment1)
   Genes: VBICanLib130745_0366 or VBICanLib130745_0750

8. 2-isopropylmalate hydratase (IPPMIb), EC 4.2.1.33
   H2O + 2-Isopropylmaleate <=> 3-Carboxy-3-hydroxy-4-methylpentanoate  (unknownCompartment1)
   Genes: VBICanLib130745_0366 or VBICanLib130745_0750

9. 2-isopropylmalate synthase (IPPS), EC 2.3.3.13
   H2O + Acetyl-CoA + 3-Methyl-2-oxobutanoate => H+ + Coenzyme A + 3-Carboxy-3-hydroxy-4-methylpentanoate  (unknownCompartment1)

10. Ketol-acid reductoisomerase (2,3-dihydroxy-3-methylbutanoate) (KARA1), EC 1.1.1.383, 1.1.1.86
   Nicotinamide adenine dinucleotide phosphate + (R)-2,3-Dihydroxy-3-methylbutanoate <=> Nicotinamide adenine dinucleotide phosphate - reduced + H+ + (S)-2-Acetolactate  (unknownCompartment1)
   Genes: VBICanLib130745_1170

11. Leucyl-tRNA synthetase (LEUTRS), EC 6.1.1.4
   ATP + L-Leucine + TRNA(Leu) => AMP + Diphosphate + L-Leucyl-tRNA(Leu)  (unknownCompartment1)
   Genes: VBICanLib130745_0439

12. Valyl-tRNA synthetase (VALTRS), EC 6.1.1.9
   ATP + L-Valine + TRNA(Val) => AMP + Diphosphate + L-Valyl-tRNA(Val)  (unknownCompartment1)
   Genes: VBICanLib130745_0868

Genes: VBICanLib130745_0020, VBICanLib130745_0868, VBICanLib130745_0834, VBICanLib130745_0366, VBICanLib130745_0750, VBICanLib130745_1170, VBICanLib130745_0439